One subsystem of blankName (saracardoso/Metabolic_Models), a genome-scale metabolic model of Homo sapiens: 4034 reactions and 586 genes (part 20 of 22).

3590. MAR06367
   deoxyadenosine [cytosol] <=> deoxyadenosine [extracellular]
   Genes: SLC29A1 or SLC29A2
   Evidence: PMID 12838422, 12006583, 14747464, 16595656, 17187757, 17279066, 7479738
   MetaNetX MNXR97081

3591. MAR06363
   deoxyadenosine [extracellular] + 2 Na+ [extracellular] => deoxyadenosine [cytosol] + 2 Na+ [cytosol]
   Genes: SLC28A3
   Evidence: PMID 12856181 Closed in the default model.

3592. MAR05040
   deoxycytidine [extracellular] + Na+ [extracellular] => deoxycytidine [cytosol] + Na+ [cytosol]
   Genes: SLC28A1
   Evidence: PMID 12856181, 10772724
   MetaNetX MNXR105434 Closed in the default model.

3593. MAR06368
   deoxycytidine [cytosol] <=> deoxycytidine [extracellular]
   Genes: SLC29A1 or SLC29A2
   Evidence: PMID 12838422, 12006583, 14747464, 16595656, 17187757, 17279066, 7479738
   MetaNetX MNXR97208

3594. MAR06364
   deoxycytidine [extracellular] + 2 Na+ [extracellular] => deoxycytidine [cytosol] + 2 Na+ [cytosol]
   Genes: SLC28A3
   Evidence: PMID 12856181 Closed in the default model.

3595. MAR08475
   deoxycytidine [cytosol] <=> deoxycytidine [mitochondria]
   Genes: SLC29A1 or SLC29A2
   Evidence: PMID 12838422, 12006583, 14747464, 16595656, 17187757, 17279066, 7479738

3596. MAR08476
   deoxycytidine [cytosol] <=> deoxycytidine [nucleus]
   Genes: SLC29A1 or SLC29A2
   Evidence: PMID 12838422, 12006583, 14747464, 16595656, 17187757, 17279066, 7479738

3597. MAR05041
   deoxyguanosine [extracellular] + Na+ [extracellular] => deoxyguanosine [cytosol] + Na+ [cytosol]
   Genes: SLC28A2
   Evidence: PMID 12856181, 10772724
   MetaNetX MNXR105435

3598. MAR06366
   deoxyguanosine [cytosol] => deoxyguanosine [extracellular]
   Genes: SLC29A1 or SLC29A2
   Evidence: PMID 12838422, 12006583, 14747464, 16595656, 17187757, 17279066, 7479738
   MetaNetX MNXR97324 Closed in the default model.

3599. MAR06359
   deoxyguanosine [extracellular] + 2 Na+ [extracellular] => deoxyguanosine [cytosol] + 2 Na+ [cytosol]
   Genes: SLC28A3
   Evidence: PMID 12856181 Closed in the default model.

3600. MAR04997
   deoxyguanosine [cytosol] => deoxyguanosine [mitochondria]
   Genes: SLC29A1 or SLC29A2
   Evidence: PMID 12006583, 16595656, 17187757, 3566277
   MetaNetX MNXR97324

3601. MAR05444
   ATP [cytosol] + H2O [cytosol] + S-glutathionyl-2-4-dinitrobenzene [cytosol] => ADP [cytosol] + H+ [cytosol] + Pi [cytosol] + S-glutathionyl-2-4-dinitrobenzene [extracellular]
   Genes: ABCC5
   MetaNetX MNXR105502

3602. MAR05445
   ATP [cytosol] + H2O [cytosol] + S-glutathionyl-ethacrynic acid [cytosol] => ADP [cytosol] + H+ [cytosol] + Pi [cytosol] + S-glutathionyl-ethacrynic acid [extracellular]
   Genes: ABCC5
   MetaNetX MNXR105503

3603. MAR05987
   Fe2+ [extracellular] + H+ [extracellular] => Fe2+ [cytosol] + H+ [cytosol]
   Genes: SLC11A1 or SLC11A2 or SLC40A1
   Evidence: PMID 14530970
   Rhea 29581, 29579; MetaNetX MNXR99505

3604. MAR09197
   Fe2+ [cytosol] => Fe2+ [extracellular]
   Genes: SLC40A1
   Rhea 28487, 28486

3605. MAR05420
   Fe2+ [cytosol] => Fe2+ [mitochondria]
   Genes: SLC25A37 or SLC25A28
   MetaNetX MNXR99501 Closed in the default model.

3606. Transport of Iron (Fe2+), Mitochondrial
   Fe2+ [cytosol] + H+ [inner mitochondria] => Fe2+ [mitochondria] + H+ [mitochondria]
   Evidence: PMID 10383398, 12755454
   MetaNetX MNXR99501 Closed in the default model.

3607. MAR05989
   H+ [extracellular] + zinc [extracellular] => H+ [cytosol] + zinc [cytosol]
   Genes: SLC7A6 or SLC39A14 or SLC11A2 or SLC39A8 or SLC39A5 or SLC39A6 or SLC39A3 or SLC39A1 or SLC39A4 or SLC39A2 or SLC39A10
   Evidence: PMID 14530970
   MetaNetX MNXR105981

3608. MAR06370
   zinc [cytosol] => zinc [extracellular]
   Genes: SLC30A1
   Evidence: PMID 12748859
   MetaNetX MNXR105280

3609. MAR06059
   H+ [extracellular] + thiamin [extracellular] => H+ [cytosol] + thiamin [cytosol]
   Genes: SLC19A2 or SLC19A3
   Evidence: PMID 14770311
   MetaNetX MNXR104829 Closed in the default model.

3610. Transport of Thiamine
   ATP [cytosol] + H2O [cytosol] + thiamin [cytosol] => ADP [cytosol] + H+ [cytosol] + Pi [cytosol] + thiamin [extracellular]
   Evidence: PMID 10964259, 8254515
   MetaNetX MNXR104816 Closed in the default model.

3611. Thiamine Transprot (Passive - Red Blood Cell)
   thiamin [extracellular] => thiamin [cytosol]
   Evidence: PMID 21749716
   MetaNetX MNXR104831 Closed in the default model.

3612. Thiamine Transport in via Proton Antiport
   H+ [cytosol] + thiamin [extracellular] <=> H+ [extracellular] + thiamin [cytosol]
   Genes: SLC19A2 or SLC19A3
   MetaNetX MNXR104829

3613. MAR06185
   HCO3- [cytosol] + prostaglandin D2 [extracellular] + S-glutathionyl-2-4-dinitrobenzene [cytosol] => HCO3- [extracellular] + prostaglandin D2 [cytosol] + S-glutathionyl-2-4-dinitrobenzene [extracellular]
   Genes: SLCO1B1
   Evidence: PMID 14579113, 11076396
   MetaNetX MNXR106176 Closed in the default model.

3614. MAR06186
   HCO3- [cytosol] + prostaglandin D2 [extracellular] + S-glutathionyl-ethacrynic acid [cytosol] => HCO3- [extracellular] + prostaglandin D2 [cytosol] + S-glutathionyl-ethacrynic acid [extracellular]
   Genes: SLCO1B1
   Evidence: PMID 14579113, 11076396
   MetaNetX MNXR106177 Closed in the default model.

3615. MAR06200
   HCO3- [cytosol] + prostaglandin F2alpha [extracellular] + S-glutathionyl-2-4-dinitrobenzene [cytosol] => HCO3- [extracellular] + prostaglandin F2alpha [cytosol] + S-glutathionyl-2-4-dinitrobenzene [extracellular]
   Genes: SLCO1B1
   Evidence: PMID 14579113, 11076396
   MetaNetX MNXR106191 Closed in the default model.

3616. MAR06201
   HCO3- [cytosol] + prostaglandin F2alpha [extracellular] + S-glutathionyl-ethacrynic acid [cytosol] => HCO3- [extracellular] + prostaglandin F2alpha [cytosol] + S-glutathionyl-ethacrynic acid [extracellular]
   Genes: SLCO1B1
   Evidence: PMID 14579113, 11076396
   MetaNetX MNXR106192 Closed in the default model.

3617. MAR06354
   deoxyinosine [extracellular] + Na+ [extracellular] => deoxyinosine [cytosol] + Na+ [cytosol]
   Genes: SLC28A2 or SLC28A3
   Evidence: PMID 12856181, 10772724
   MetaNetX MNXR106296 Closed in the default model.

3618. MAR06369
   deoxyinosine [cytosol] => deoxyinosine [extracellular]
   Genes: SLC29A1 or SLC29A2
   Evidence: PMID 12838422, 12006583, 14747464, 16595656, 17187757, 17279066, 7479738
   MetaNetX MNXR97466 Closed in the default model.

3619. MAR06365
   deoxyinosine [extracellular] + 2 Na+ [extracellular] => deoxyinosine [cytosol] + 2 Na+ [cytosol]
   Genes: SLC28A3
   Evidence: PMID 12856181 Closed in the default model.

3620. MAR06991
   nitrite [cytosol] => nitrite [extracellular]
   Rhea 28986, 28983 Closed in the default model.

3621. Nitrite Dioxide Transport, Assumed Diffusion
   H+ [extracellular] + nitrite [extracellular] <=> H+ [cytosol] + nitrite [cytosol]
   Rhea 28982, 28979; MetaNetX MNXR101984

3622. MAR07629, EC 3.6.3.8
   ATP [cytosol] + 2 Ca2+ [cytosol] + H2O [cytosol] => ADP [cytosol] + 2 Ca2+ [extracellular] + H+ [cytosol] + Pi [cytosol]
   Genes: ATP2C1 or ATP2B4 or ATP2C2 or ATP2B3 or ATP2B1 or ATP2A3 or ATP2B2 or ATP2A2 or ATP2A1
   MetaNetX MNXR96438 Closed in the default model.

3623. Na+/Ca2+-NH4+ Antiport
   Ca2+ [extracellular] + 4 Na+ [cytosol] + NH4+ [extracellular] <=> Ca2+ [cytosol] + 4 Na+ [extracellular] + NH4+ [cytosol]
   Genes: SLC24A1 or SLC24A2
   Evidence: PMID 10484410, 10662833, 11294880, 12379639, 14770312, 9478004
   MetaNetX MNXR101921

3624. MAR07630
   Ca2+ [cytosol] + 3 Na+ [extracellular] => Ca2+ [extracellular] + 3 Na+ [cytosol]
   Genes: SLC8A3 or SLC8A2 or SLC8A1
   MetaNetX MNXR96461 Closed in the default model.

3625. Calcium (Ca+2) Transport via Diffusion (Extracellular to Cytosol)
   Ca2+ [extracellular] => Ca2+ [cytosol]
   Evidence: PMID 21749716
   MetaNetX MNXR96436 Closed in the default model.

3626. MAR07631
   Ca2+ [cytosol] + K+ [cytosol] + 4 Na+ [extracellular] => Ca2+ [extracellular] + K+ [extracellular] + 4 Na+ [cytosol]
   Genes: SLC24A1 or SLC24A4 or SLC24A2 or SLC24A3 or SLC24A5
   MetaNetX MNXR101920 Closed in the default model.

3627. MAR07632
   Ca2+ [cytosol] + 4 Na+ [extracellular] + NH3 [cytosol] => Ca2+ [extracellular] + 4 Na+ [cytosol] + NH3 [extracellular]
   Genes: SLC24A1 or SLC24A2
   MetaNetX MNXR101921 Closed in the default model.

3628. Ca ATPase, EC 3.6.3.6
   ATP [cytosol] + Ca2+ [cytosol] + H2O [cytosol] => ADP [cytosol] + Ca2+ [extracellular] + H+ [extracellular] + Pi [cytosol]
   Genes: ATP2B4 or ATP2B3 or ATP2B1 or ATP2B2
   Evidence: PMID 7876199, 8396145
   MetaNetX MNXR96438

3629. Transport of Homocarnosine
   Ca2+ [cytosol] + H+ [extracellular] + homocarnosine [cytosol] => Ca2+ [extracellular] + H+ [cytosol] + homocarnosine [extracellular]
   Evidence: PMID 24514908 Closed in the default model.

3630. MAR07639
   D-aspartate [extracellular] + H+ [extracellular] + K+ [cytosol] + 3 Na+ [extracellular] => D-aspartate [cytosol] + H+ [cytosol] + K+ [extracellular] + 3 Na+ [cytosol]
   Genes: SLC1A3 or SLC1A6 or SLC1A1 or SLC1A2 or SLC1A7
   MetaNetX MNXR96082 Closed in the default model.

3631. MAR07640
   D-aspartate [cytosol] <=> D-aspartate [peroxisome]
   MetaNetX MNXR96081

3632. D-Aspartate Transport, Extracellular
   D-aspartate [cytosol] <=> D-aspartate [extracellular]
   MetaNetX MNXR96081

3633. MAR07650
   ATP [cytosol] + estradiol-17beta 3-glucuronide [cytosol] + H2O [cytosol] => ADP [cytosol] + estradiol-17beta 3-glucuronide [extracellular] + H+ [cytosol] + Pi [cytosol]
   Genes: ABCC4
   MetaNetX MNXR97953

3634. MAR07651
   estradiol-17beta 3-glucuronide [extracellular] + HCO3- [cytosol] => estradiol-17beta 3-glucuronide [cytosol] + HCO3- [extracellular]
   Genes: SLCO1A2 or SLCO4A1 or SLCO1B3 or SLCO1B1 or SLCO1C1
   MetaNetX MNXR97952

3635. MAR07649
   estradiol-17beta 3-glucuronide [cytosol] <=> estradiol-17beta 3-glucuronide [endoplasmic reticulum]
   Genes: SLCO1A2 or SLCO4A1 or SLCO1B3 or SLCO1B1 or SLCO1C1
   MetaNetX MNXR97954

3636. 17Beta-Estradiol 3-Glucosiduronic Acid Transport by ABCa8
   ATP [cytosol] + estradiol-17beta 3-glucuronide [extracellular] + H2O [cytosol] => ADP [cytosol] + estradiol-17beta 3-glucuronide [cytosol] + H+ [cytosol] + Pi [cytosol]
   Genes: ABCA8 Closed in the default model.

3637. MAR07666
   biotin [extracellular] + H+ [extracellular] => biotin [cytosol] + H+ [cytosol]
   Genes: SLC16A1
   MetaNetX MNXR96334 Closed in the default model.

3638. MAR07665
   biotin [cytosol] <=> biotin [nucleus]
   Rhea 28461, 28458; MetaNetX MNXR96333

3639. Release of Biotin Across the Basolatral Membrane
   biotin [cytosol] => biotin [extracellular]
   Evidence: PMID 1953660, 21749321
   Rhea 28459, 28458; MetaNetX MNXR96333 Closed in the default model.

3640. MAR07667
   ATP [cytosol] + biotin [extracellular] + H2O [cytosol] + 2 Na+ [extracellular] => ADP [cytosol] + biotin [cytosol] + H+ [cytosol] + 2 Na+ [cytosol] + Pi [cytosol]
   Genes: SLC5A6
   MetaNetX MNXR96336

3641. MAR09609
   biotin [extracellular] + 2 Na+ [extracellular] => biotin [cytosol] + 2 Na+ [cytosol]
   Genes: SLC5A6

3642. Biotin Transport via Sodium Symport
   ATP [cytosol] + biotin [extracellular] + H2O [cytosol] + Na+ [extracellular] => ADP [cytosol] + biotin [cytosol] + H+ [cytosol] + Na+ [cytosol] + Pi [cytosol]
   Genes: SLC5A6
   Evidence: PMID 10329687, 10334869, 12646417, 15561972, 9516450
   MetaNetX MNXR96336

3643. Biotin Uptake (Antiport)
   biotin [extracellular] + H+ [cytosol] => biotin [cytosol] + H+ [extracellular]
   Genes: SLC19A3
   Evidence: PMID 14770311, 15623830
   MetaNetX MNXR96337 Closed in the default model.

3644. MAR08015
   vitamin D3 [cytosol] => vitamin D3 [extracellular]
   MetaNetX MNXR105203

3645. MAR08076
   2 HCO3- [cytosol] + Na+ [cytosol] => 2 HCO3- [extracellular] + Na+ [extracellular]
   Genes: SLC4A7 or SLC4A4 or SLC4A9 or SLC4A5
   MetaNetX MNXR94798 Closed in the default model.

3646. MAR08077
   3 HCO3- [cytosol] + Na+ [cytosol] => 3 HCO3- [extracellular] + Na+ [extracellular]
   Genes: SLC4A7 or SLC4A4 or SLC4A9 or SLC4A5
   MetaNetX MNXR94894 Closed in the default model.

3647. MAR08364
   acetone [extracellular] + H+ [extracellular] => acetone [cytosol] + H+ [cytosol]
   Genes: SLC16A7 or SLC16A3 or SLC16A1
   MetaNetX MNXR95230

3648. MAR08365
   acetone [cytosol] + H+ [inner mitochondria] => acetone [mitochondria] + H+ [mitochondria]
   Genes: SLC16A1
   MetaNetX MNXR95230

3649. Free Diffusion
   acetone [mitochondria] => acetone [extracellular]
   Evidence: PMID 4358819

3650. MAR08635
   bilirubin [extracellular] + HCO3- [cytosol] => bilirubin [cytosol] + HCO3- [extracellular]
   Genes: SLCO1B1
   MetaNetX MNXR96261 Closed in the default model.

3651. MAR08922
   2 ATP [cytosol] + 2 H2O [cytosol] + 3 L-metanephrine [cytosol] => 2 ADP [cytosol] + 2 H+ [cytosol] + 3 L-metanephrine [extracellular] + 2 Pi [cytosol]
   MetaNetX MNXR101465 Closed in the default model.

3652. Transport of Metanephrine
   L-metanephrine [extracellular] <=> L-metanephrine [cytosol]
   Evidence: PMID 24870542

3653. Metanephrine Secretion via Secretory Vesicle (ATP Driven), EC 1.1.1.37
   ATP [cytosol] + H2O [cytosol] + L-metanephrine [cytosol] => ADP [cytosol] + H+ [cytosol] + L-metanephrine [extracellular] + Pi [cytosol]
   MetaNetX MNXR101465 Closed in the default model.

3654. MAR08923
   ATP [cytosol] + H2O [cytosol] + phylloquinone [extracellular] => ADP [cytosol] + H+ [cytosol] + phylloquinone [cytosol] + Pi [cytosol]
   MetaNetX MNXR102652 Closed in the default model.

3655. Transport of Vitamin K into Lymph
   phylloquinone [cytosol] => phylloquinone [extracellular]
   Evidence: PMID 18841274
   MetaNetX MNXR105205 Closed in the default model.

3656. MAR08929
   D-proline [extracellular] + H+ [extracellular] => D-proline [cytosol] + H+ [cytosol]
   Genes: SLC36A1
   MetaNetX MNXR103188

3657. D-Proline Transport, Extracellular
   D-proline [cytosol] <=> D-proline [extracellular]
   MetaNetX MNXR103209

3658. MAR08932
   HCO3- [cytosol] + prostaglandin D2 [extracellular] => HCO3- [extracellular] + prostaglandin D2 [cytosol]
   Genes: SLCO2A1
   MetaNetX MNXR103198

3659. MAR09178
   etiocholanolone [cytosol] <=> etiocholanolone [extracellular]

3660. MAR09180
   D-ornithine [cytosol] => D-ornithine [extracellular] Closed in the default model.

3661. Transport of Ornithine, Extracellular Space
   D-ornithine [cytosol] + H+ [extracellular] <=> D-ornithine [extracellular] + H+ [cytosol]
   Evidence: PMID 12807890

3662. MAR09195
   creatinine [cytosol] <=> creatinine [extracellular]
   Genes: SLC22A2

3663. MAR09619
   creatinine [extracellular] + H+ [extracellular] => creatinine [cytosol] + H+ [cytosol]
   Genes: SLC47A1 or SLC47A2 Closed in the default model.

3664. MAR09649
   coproporphyrin I [cytosol] => coproporphyrin I [extracellular] Closed in the default model.

3665. Transport by OATP1B Carriers into Extracellular Space
   coproporphyrin I [extracellular] + HCO3- [cytosol] => coproporphyrin I [cytosol] + HCO3- [extracellular]
   Genes: SLCO1B3 or SLCO1B1
   Evidence: PMID 26383540 Closed in the default model.

3666. Transport by Atb Binding Cassette Transporter ABCc2 into Extracellular Space, EC 3.6.3.44
   ATP [cytosol] + coproporphyrin I [cytosol] + H2O [cytosol] => ADP [cytosol] + coproporphyrin I [extracellular] + H+ [cytosol] + Pi [cytosol]
   Genes: ABCC2
   Evidence: PMID 19656454

3667. MAR09650
   coproporphyrin III [cytosol] <=> coproporphyrin III [extracellular]

3668. Transport by OATP1B Carriers into Extracellular Space, EC 3.6.3.44
   coproporphyrin III [extracellular] + HCO3- [cytosol] => coproporphyrin III [cytosol] + HCO3- [extracellular]
   Genes: SLCO1B3 or SLCO1B1 or SLCO2B1
   Evidence: PMID 26383540

3669. Transport by Atb Binding Cassette Transporter ABCc2 into Extracellular Space
   ATP [cytosol] + coproporphyrin III [cytosol] + H2O [cytosol] => ADP [cytosol] + coproporphyrin III [extracellular] + H+ [cytosol] + Pi [cytosol]
   Genes: ABCC2 or ABCB6
   Evidence: PMID 19656454, 25573285 Closed in the default model.

3670. MAR02116
   vitamin D3 [cytosol] + H+ [inner mitochondria] => H+ [mitochondria] + vitamin D3 [mitochondria]
   Genes: FOSL1 Closed in the default model.

3671. Vitamin D3 Transport from Mitochondria
   vitamin D3 [mitochondria] => vitamin D3 [cytosol]
   MetaNetX MNXR105203 Closed in the default model.

3672. Vitamin D3 Transport in Mitochondria
   vitamin D3 [cytosol] => vitamin D3 [mitochondria]
   MetaNetX MNXR105203 Closed in the default model.

3673. MAR02127
   calcitriol [cytosol] <=> calcitriol [mitochondria]

3674. MAR02141, EC 1.14.13.126
   calcitriol + H+ + NADPH + O2 => calcitetrol + H2O + NADP+  (mitochondria)
   Genes: CYP24A1
   KEGG R09515

3675. MAR04743
   5-aminolevulinate [cytosol] <=> 5-aminolevulinate [mitochondria]
   Rhea 64819, 64816; MetaNetX MNXR95062

3676. MAR06332
   ATP [mitochondria] + dADP [cytosol] => ATP [cytosol] + dADP [mitochondria]
   Genes: SLC25A19
   Evidence: PMID 14598172
   MetaNetX MNXR97631

3677. MAR07804
   dADP [mitochondria] + dCDP [cytosol] <=> dADP [cytosol] + dCDP [mitochondria]
   Genes: SLC25A19
   MetaNetX MNXR97628

3678. MAR06335
   ADP [mitochondria] + dADP [cytosol] => ADP [cytosol] + dADP [mitochondria]
   Genes: SLC25A19
   Evidence: PMID 14598172
   MetaNetX MNXR97630

3679. MAR07806
   dADP [mitochondria] + dGDP [cytosol] <=> dADP [cytosol] + dGDP [mitochondria]
   Genes: SLC25A19
   MetaNetX MNXR97629

3680. MAR07812
   dADP [cytosol] + dUDP [mitochondria] <=> dADP [mitochondria] + dUDP [cytosol]
   Genes: SLC25A19
   MetaNetX MNXR97634

3681. MAR07820
   dADP [cytosol] + dTDP [mitochondria] <=> dADP [mitochondria] + dTDP [cytosol]
   Genes: SLC25A19
   MetaNetX MNXR97642

3682. MAR07831
   dADP [mitochondria] + dUTP [cytosol] => dADP [cytosol] + dUTP [mitochondria]
   Genes: SLC25A19
   MetaNetX MNXR97653

3683. MAR07838
   dADP [mitochondria] + dTTP [cytosol] => dADP [cytosol] + dTTP [mitochondria]
   Genes: SLC25A19
   MetaNetX MNXR97662

3684. MAR07844
   dADP [mitochondria] + dCTP [cytosol] => dADP [cytosol] + dCTP [mitochondria]
   Genes: SLC25A19
   MetaNetX MNXR97667

3685. MAR07847
   dADP [mitochondria] + dGTP [cytosol] => dADP [cytosol] + dGTP [mitochondria]
   Genes: SLC25A19
   MetaNetX MNXR97672

3686. MAR07854
   dADP [mitochondria] + dATP [cytosol] => dADP [cytosol] + dATP [mitochondria]
   Genes: SLC25A19
   MetaNetX MNXR97175

3687. MAR07808
   dTDP [cytosol] + dUDP [mitochondria] <=> dTDP [mitochondria] + dUDP [cytosol]
   Genes: SLC25A19
   MetaNetX MNXR97632

3688. MAR07818
   dGDP [cytosol] + dTDP [mitochondria] <=> dGDP [mitochondria] + dTDP [cytosol]
   Genes: SLC25A19
   MetaNetX MNXR97641

3689. MAR07810
   dGDP [cytosol] + dUDP [mitochondria] <=> dGDP [mitochondria] + dUDP [cytosol]
   Genes: SLC25A19
   MetaNetX MNXR97633

3690. MAR07824
   dCDP [mitochondria] + dGDP [cytosol] <=> dCDP [cytosol] + dGDP [mitochondria]
   Genes: SLC25A19
   MetaNetX MNXR97644

3691. MAR07814
   dCDP [cytosol] + dUDP [mitochondria] <=> dCDP [mitochondria] + dUDP [cytosol]
   Genes: SLC25A19
   MetaNetX MNXR97635

3692. MAR07822
   dCDP [cytosol] + dTDP [mitochondria] <=> dCDP [mitochondria] + dTDP [cytosol]
   Genes: SLC25A19
   MetaNetX MNXR97643

3693. MAR07830
   dATP [cytosol] + dCDP [mitochondria] => dATP [mitochondria] + dCDP [cytosol]
   Genes: SLC25A19
   MetaNetX MNXR97652

3694. MAR07825
   ADP [mitochondria] + dCDP [cytosol] => ADP [cytosol] + dCDP [mitochondria]
   Genes: SLC25A19
   MetaNetX MNXR97646

3695. MAR07832
   dCDP [mitochondria] + dUTP [cytosol] => dCDP [cytosol] + dUTP [mitochondria]
   Genes: SLC25A19
   MetaNetX MNXR97654

3696. MAR07826
   ATP [mitochondria] + dCDP [cytosol] => ATP [cytosol] + dCDP [mitochondria]
   Genes: SLC25A19
   MetaNetX MNXR97647

3697. MAR07840
   dCDP [mitochondria] + dTTP [cytosol] => dCDP [cytosol] + dTTP [mitochondria]
   Genes: SLC25A19
   MetaNetX MNXR97664

3698. MAR07841
   dCDP [mitochondria] + dCTP [cytosol] => dCDP [cytosol] + dCTP [mitochondria]
   Genes: SLC25A19
   MetaNetX MNXR97204

3699. MAR07852
   dCDP [mitochondria] + dGTP [cytosol] => dCDP [cytosol] + dGTP [mitochondria]
   Genes: SLC25A19
   MetaNetX MNXR97676

3700. MAR07815
   ATP [mitochondria] + dTDP [cytosol] => ATP [cytosol] + dTDP [mitochondria]
   Genes: SLC25A19
   MetaNetX MNXR97639

3701. MAR07827
   dTDP [mitochondria] + dUTP [cytosol] => dTDP [cytosol] + dUTP [mitochondria]
   Genes: SLC25A19
   MetaNetX MNXR97649

3702. MAR07816
   ADP [mitochondria] + dTDP [cytosol] => ADP [cytosol] + dTDP [mitochondria]
   Genes: SLC25A19
   MetaNetX MNXR97640

3703. MAR07836
   dTDP [mitochondria] + dTTP [cytosol] => dTDP [cytosol] + dTTP [mitochondria]
   Genes: SLC25A19
   MetaNetX MNXR97660

3704. MAR07856
   dTDP [cytosol] => dTDP [nucleus]
   MetaNetX MNXR97803 Closed in the default model.

3705. MAR07848
   dATP [cytosol] + dTDP [mitochondria] => dATP [mitochondria] + dTDP [cytosol]
   Genes: SLC25A19
   MetaNetX MNXR97673

3706. MAR07850
   dGTP [cytosol] + dTDP [mitochondria] => dGTP [mitochondria] + dTDP [cytosol]
   Genes: SLC25A19
   MetaNetX MNXR97675

3707. MAR06334
   ATP [mitochondria] + dUDP [cytosol] => ATP [cytosol] + dUDP [mitochondria]
   Genes: SLC25A19
   Evidence: PMID 14598172
   MetaNetX MNXR97637

3708. MAR07828
   dUDP [mitochondria] + dUTP [cytosol] => dUDP [cytosol] + dUTP [mitochondria]
   Genes: SLC25A19
   MetaNetX MNXR97650

3709. MAR06337
   ADP [mitochondria] + dUDP [cytosol] => ADP [cytosol] + dUDP [mitochondria]
   Genes: SLC25A19
   Evidence: PMID 14598172
   MetaNetX MNXR97636

3710. MAR07835
   dTTP [cytosol] + dUDP [mitochondria] => dTTP [mitochondria] + dUDP [cytosol]
   Genes: SLC25A19
   MetaNetX MNXR97659

3711. MAR07858
   dUDP [cytosol] <=> dUDP [nucleus]
   MetaNetX MNXR97812

3712. MAR07839
   dATP [cytosol] + dUDP [mitochondria] => dATP [mitochondria] + dUDP [cytosol]
   Genes: SLC25A19
   MetaNetX MNXR97663

3713. MAR07842
   dCTP [cytosol] + dUDP [mitochondria] => dCTP [mitochondria] + dUDP [cytosol]
   Genes: SLC25A19
   MetaNetX MNXR97665

3714. MAR07849
   dGTP [cytosol] + dUDP [mitochondria] => dGTP [mitochondria] + dUDP [cytosol]
   Genes: SLC25A19
   MetaNetX MNXR97674

3715. MAR07829
   dGDP [mitochondria] + dUTP [cytosol] => dGDP [cytosol] + dUTP [mitochondria]
   Genes: SLC25A19
   MetaNetX MNXR97651

3716. MAR06333
   ATP [mitochondria] + dGDP [cytosol] => ATP [cytosol] + dGDP [mitochondria]
   Genes: SLC25A19
   Evidence: PMID 14598172
   MetaNetX MNXR97648

3717. MAR07837
   dGDP [mitochondria] + dTTP [cytosol] => dGDP [cytosol] + dTTP [mitochondria]
   Genes: SLC25A19
   MetaNetX MNXR97661

3718. MAR06336
   ADP [mitochondria] + dGDP [cytosol] => ADP [cytosol] + dGDP [mitochondria]
   Genes: SLC25A19
   Evidence: PMID 14598172
   MetaNetX MNXR106294

3719. MAR07843
   dCTP [cytosol] + dGDP [mitochondria] => dCTP [mitochondria] + dGDP [cytosol]
   Genes: SLC25A19
   MetaNetX MNXR97666

3720. MAR07851
   dGDP [mitochondria] + dGTP [cytosol] => dGDP [cytosol] + dGTP [mitochondria]
   Genes: SLC25A19
   MetaNetX MNXR97327

3721. MAR07853
   dATP [cytosol] + dGDP [mitochondria] => dATP [mitochondria] + dGDP [cytosol]
   Genes: SLC25A19
   MetaNetX MNXR97677

3722. MAR09179
   D-ornithine [cytosol] <=> D-ornithine [peroxisome]

3723. Transport of Ornithine, Peroxisomal
   D-ornithine [peroxisome] + H+ [cytosol] => D-ornithine [cytosol] + H+ [peroxisome]
   Evidence: PMID 12807890 Closed in the default model.

3724. MAR05424
   N-acetylneuraminate [cytosol] <=> N-acetylneuraminate [nucleus]
   Rhea 28994, 28991; MetaNetX MNXR95292

3725. MAR08828
   PI pool [cytosol] <=> PI pool [nucleus]
   MetaNetX MNXR102336

3726. MAR08894
   GMP [cytosol] => GMP [nucleus]
   MetaNetX MNXR100386 Closed in the default model.

3727. MAR07196
   H+ [cytosol] + N-acetylneuraminate [cytosol] <=> H+ [lysosome] + N-acetylneuraminate [lysosome]
   Genes: SLC17A5
   Rhea 28990, 28987; MetaNetX MNXR95291

3728. MAR07727
   GMP [cytosol] => GMP [lysosome] Closed in the default model.

3729. MAR07331
   GMP [cytosol] <=> GMP [Golgi apparatus]
   MetaNetX MNXR100386

3730. MAR07733
   GDP-L-fucose [cytosol] + GMP [Golgi apparatus] <=> GDP-L-fucose [Golgi apparatus] + GMP [cytosol]
   Genes: SLC35C1
   MetaNetX MNXR100089

3731. MAR01672
   7alpha-hydroxycholest-4-en-3-one [cytosol] <=> 7alpha-hydroxycholest-4-en-3-one [endoplasmic reticulum]
   Evidence: PMID 12543708
   MetaNetX MNXR105234

3732. Active Transport
   7alpha-hydroxycholest-4-en-3-one [endoplasmic reticulum] + ATP [endoplasmic reticulum] + H2O [endoplasmic reticulum] => 7alpha-hydroxycholest-4-en-3-one [cytosol] + ADP [endoplasmic reticulum] + H+ [endoplasmic reticulum] + Pi [endoplasmic reticulum]
   Evidence: PMID 12543708
   MetaNetX MNXR105427 Closed in the default model.

3733. Transport of 7Alpha-Hydroxycholest-4-En-3-One, Active Transport
   7alpha-hydroxycholest-4-en-3-one [cytosol] + ATP [cytosol] + H2O [cytosol] => ADP [cytosol] + H+ [cytosol] + Pi [cytosol] + 7alpha-hydroxycholest-4-en-3-one [extracellular]
   Genes: ABCB11 or ABCC3 or ABCC11
   Evidence: PMID 19498215 Closed in the default model.

3734. Transport of 7Alpha-Hydroxycholest-4-En-3-One, Sodium Symport
   7alpha-hydroxycholest-4-en-3-one [cytosol] + Na+ [cytosol] <=> Na+ [extracellular] + 7alpha-hydroxycholest-4-en-3-one [extracellular]
   Genes: SLC10A1
   Evidence: PMID 19498215

3735. MAR05203
   apoB100 [cytosol] => apoB100 [endoplasmic reticulum]
   Evidence: PMID 12006608 Closed in the default model.

3736. MAR05211
   apoE [cytosol] => apoE [endoplasmic reticulum]
   Evidence: PMID 12006608 Closed in the default model.

3737. MAR09177
   etiocholanolone [cytosol] <=> etiocholanolone [endoplasmic reticulum]

3738. Transport of 3Alpha-Hydroxy-5Beta-Androstan-17-One, Endoplasmatic Reticulum
   ATP [cytosol] + etiocholanolone [endoplasmic reticulum] + H2O [cytosol] => ADP [cytosol] + etiocholanolone [cytosol] + H+ [cytosol] + Pi [cytosol]
   Evidence: PMID 15290871 Closed in the default model.

3739. Transport of 3Alpha-Hydroxy-5Beta-Androstan-17-One, Extracellular
   ATP [cytosol] + etiocholanolone [cytosol] + H2O [cytosol] => ADP [cytosol] + etiocholanolone [extracellular] + H+ [cytosol] + Pi [cytosol]
   Genes: ABCB1
   Evidence: PMID 15290871 Closed in the default model.

3740. Transport of Pristanoyl Coenzyme A, Peroxisomal
   Pristanoyl Coenzyme A [peroxisome] => Pristanoyl Coenzyme A [cytosol]
   MetaNetX MNXR103184 Closed in the default model.

3741. Transport of Pristanoylcoa from Cytosol to Peroxisomes.
   ATP [cytosol] + H2O [cytosol] + Pristanoyl Coenzyme A [cytosol] => ADP [cytosol] + H+ [cytosol] + Pi [cytosol] + Pristanoyl Coenzyme A [peroxisome]
   Genes: ABCD3
   Evidence: PMID 11356164
   MetaNetX MNXR103183

3742. Phosphatidylserine Flippase
   ATP [cytosol] + H2O [cytosol] + PS-LD pool [extracellular] => ADP [cytosol] + H+ [cytosol] + Pi [cytosol] + PS-LD pool [cytosol]
   Genes: ATP8A1 or ATP10A
   Evidence: PMID 10198212, 10856717, 11353404
   MetaNetX MNXR103247 Closed in the default model.

3743. Phosphatidylserine Flippase
   ATP [cytosol] + H2O [cytosol] + PS-LD pool [cytosol] => ADP [cytosol] + H+ [cytosol] + Pi [cytosol] + PS-LD pool [mitochondria]
   Genes: ATP8A1 or ATP10A
   Evidence: PMID 10198212, 10856717, 11353404
   MetaNetX MNXR103249

3744. Transport of Phosphatidylserine, EC 2.7.8.8
   PS-LD pool [extracellular] <=> PS-LD pool [cytosol]
   MetaNetX MNXR103316

3745. Phosphatidylserine Transport by ABCa1
   ATP [cytosol] + H2O [cytosol] + PS-LD pool [cytosol] => ADP [cytosol] + H+ [cytosol] + Pi [cytosol] + PS-LD pool [extracellular]
   Genes: ABCA1

3746. Cholesterol Ester Transporter
   cholesterol-ester pool [extracellular] <=> cholesterol-ester pool [cytosol]
   Evidence: PMID 12840657
   MetaNetX MNXR105236

3747. Transport of Cholesterol Ester
   cholesterol-ester pool [cytosol] => cholesterol-ester pool [extracellular] Closed in the default model.

3748. Free Diffusion
   HCO3- [cytosol] <=> HCO3- [mitochondria]
   Evidence: PMID 911815
   Rhea 28698, 28695; MetaNetX MNXR100484

3749. Release of B12 by SIMPle Diffusion
   cobamide-coenzyme [cytosol] => cobamide-coenzyme [extracellular]
   MetaNetX MNXR96480 Closed in the default model.

3750. Transport of Adenosylcobalamin into the Intestine
   cobamide-coenzyme [extracellular] => cobamide-coenzyme [cytosol]
   Genes: CUBN and CBLIF and AMN
   Evidence: PMID 19832808 Closed in the default model.

3751. Transport of Glycylproline by the Apical Pept1 Amino Acid Transporters
   H+ [extracellular] + Glycylproline [extracellular] => H+ [cytosol] + Glycylproline [cytosol]
   Genes: SLC15A1
   Evidence: PMID 7858848, 14965252, 14977407, 10330047
   MetaNetX MNXR100359 Closed in the default model.

3752. Transport of Glycylproline
   Glycylproline [cytosol] <=> Glycylproline [extracellular]
   Evidence: PMID 24870542

3753. Transport of Leucylleucine by the Apical Pept1 Amino Acid Transporters
   H+ [extracellular] + Leucylleucine [extracellular] => H+ [cytosol] + Leucylleucine [cytosol]
   Genes: SLC15A1
   Evidence: PMID 7858848, 14965252, 14977407, 10330047
   MetaNetX MNXR101051 Closed in the default model.

3754. Transport of Leucylleucine, Reversible
   Leucylleucine [cytosol] <=> Leucylleucine [extracellular]
   Evidence: PMID 24870542

3755. Transport of Prolylglycine by the Apical Pept1 Amino Acid Transporters
   H+ [extracellular] + L-Prolinylglycine [extracellular] => H+ [cytosol] + L-Prolinylglycine [cytosol]
   Genes: SLC15A1
   Evidence: PMID 7858848, 14965252, 14977407, 10330047
   MetaNetX MNXR103189 Closed in the default model.

3756. Transport of Prolylglycine
   L-Prolinylglycine [cytosol] <=> L-Prolinylglycine [extracellular]
   Evidence: PMID 24870542

3757. Vitamin Transport by ABCa4
   ATP [cytosol] + H2O [cytosol] + retinal [extracellular] => ADP [cytosol] + H+ [cytosol] + Pi [cytosol] + retinal [cytosol]
   Genes: ABCA4 Closed in the default model.

3758. Transport of Retinal
   retinal [cytosol] <=> retinal [extracellular]
   Evidence: PMID 24870542

3759. Transport of O-Propanoylcarnitine
   Na+ [cytosol] + O-propanoylcarnitine [cytosol] => Na+ [extracellular] + O-propanoylcarnitine [extracellular]
   Genes: SLC22A5

3760. Transport of O-Propanoylcarnitine
   O-propanoylcarnitine [extracellular] => O-propanoylcarnitine [cytosol] Closed in the default model.

3761. Transport of O-Propanoylcarnitine, Sodium Symport
   O-propanoylcarnitine [cytosol] => O-propanoylcarnitine [extracellular] Closed in the default model.

3762. Transport of 6Z,9Z-Octadecadienoylcarnitine
   (6Z,9Z)-octadecadienoylcarnitine [cytosol] + Na+ [cytosol] => Na+ [extracellular] + (6Z,9Z)-octadecadienoylcarnitine [extracellular]
   Genes: SLC22A5

3763. Transport of 6Z,9Z-Octadecadienoylcarnitine
   (6Z,9Z)-octadecadienoylcarnitine [extracellular] <=> (6Z,9Z)-octadecadienoylcarnitine [cytosol]

3764. Transport of L-Oleoylcarnitine
   Na+ [cytosol] + octadecenoylcarnitine(5) [cytosol] => Na+ [extracellular] + octadecenoylcarnitine(5) [extracellular]
   Genes: SLC22A5

3765. Transport of L-Oleoylcarnitine
   octadecenoylcarnitine(5) [extracellular] <=> octadecenoylcarnitine(5) [cytosol]

3766. Transport of O-Octadecanoyl-R-Carnitine
   Na+ [cytosol] + stearoylcarnitine [cytosol] => Na+ [extracellular] + stearoylcarnitine [extracellular]
   Genes: SLC22A5

3767. Transport of O-Octadecanoyl-R-Carnitine
   stearoylcarnitine [extracellular] <=> stearoylcarnitine [cytosol]

3768. Transport of Palmitoleoyl-Carnitine
   Na+ [cytosol] + palmitoleoyl-carnitine [cytosol] => Na+ [extracellular] + palmitoleoyl-carnitine [extracellular]
   Genes: SLC22A5

3769. Transport of Palmitoleoyl-Carnitine
   palmitoleoyl-carnitine [extracellular] <=> palmitoleoyl-carnitine [cytosol]

3770. Transport of Elaidic Carnitine, Sodium Symport, EC 3.1.1.4
   (9E)-octadecenoylcarnitine [cytosol] + Na+ [cytosol] => Na+ [extracellular] + (9E)-octadecenoylcarnitine [extracellular] Closed in the default model.

3771. Transport of Elaidic Carnitine by Diffusion
   (9E)-octadecenoylcarnitine [cytosol] <=> (9E)-octadecenoylcarnitine [extracellular]

3772. Transport of Elaidic Carnitine
   (9E)-octadecenoylcarnitine [extracellular] => (9E)-octadecenoylcarnitine [cytosol] Closed in the default model.

3773. Transport of Tetradecanoyl Carnitine, Sodium Symport, EC 3.1.1.4
   Na+ [cytosol] + tetradecenoylcarnitine(5) [cytosol] => Na+ [extracellular] + tetradecenoylcarnitine(5) [extracellular] Closed in the default model.

3774. Transport of Tetradecanoyl Carnitine
   tetradecenoylcarnitine(5) [extracellular] <=> tetradecenoylcarnitine(5) [cytosol]

3775. Transport of 12-Hydroperoxyeicosa-5, 8, 10, 14-Tetraenoate, by FATP, EC 3.1.1.4
   12(S)-HPETE [cytosol] + ATP [cytosol] + H2O [cytosol] => 12(S)-HPETE [extracellular] + ADP [cytosol] + H+ [cytosol] + Pi [cytosol]
   Evidence: PMID 9831619, 5555776, 23104810 Closed in the default model.

3776. Transport of 12-Hydroperoxyeicosa-5, 8, 10, 14-Tetraenoate, by Diffusion
   12(S)-HPETE [extracellular] => 12(S)-HPETE [cytosol]
   Evidence: PMID 17494091, 17164132, 8593700

3777. Transport of 15(S)-HPETE, Active Transport, EC 3.1.1.4
   15(S)-HPETE [cytosol] + ATP [cytosol] + H2O [cytosol] => ADP [cytosol] + H+ [cytosol] + Pi [cytosol] + 15(S)-HPETE [extracellular]
   Evidence: PMID 23104810 Closed in the default model.

3778. Transport of 15(S)-HPETE, Diffusion
   15(S)-HPETE [extracellular] => 15(S)-HPETE [cytosol]
   Evidence: PMID 17494091, 17164132, 8593700

3779. Transport of 5-Amino-4-Oxopentanoate, Proton Symport, EC 3.1.1.4
   5-aminolevulinate [cytosol] + 2 H+ [cytosol] <=> 2 H+ [extracellular] + 5-aminolevulinate [extracellular]
   Evidence: PMID 11752223

3780. 5-Aminolevulinate Transport in via Proton Symport
   H+ [extracellular] + 5-aminolevulinate [extracellular] => 5-aminolevulinate [cytosol] + H+ [cytosol]
   Evidence: PMID 21749716
   MetaNetX MNXR95061 Closed in the default model.

3781. Transport of 11, 12-EET, FATP
   11,12-EET [cytosol] + ATP [cytosol] + H2O [cytosol] => ADP [cytosol] + H+ [cytosol] + Pi [cytosol] + 11,12-EET [extracellular]
   Evidence: PMID 23104810

3782. Transport of 11, 12-EET, Diffusion
   11,12-EET [extracellular] => 11,12-EET [cytosol]
   Evidence: PMID 17494091, 17164132, 8593700 Closed in the default model.

3783. Transport of 14, 15-EET, Active Transport
   14,15-EET [cytosol] + ATP [cytosol] + H2O [cytosol] => ADP [cytosol] + H+ [cytosol] + Pi [cytosol] + 14,15-EET [extracellular]
   Evidence: PMID 9831619, 5555776, 23104810

3784. Transport of 14, 15-EET, Diffusion
   14,15-EET [extracellular] => 14,15-EET [cytosol]
   Evidence: PMID 17494091, 17164132, 8593700 Closed in the default model.

3785. Transport of 12S-HHT, FATP
   12(S)-HHT [cytosol] + ATP [cytosol] + H2O [cytosol] => ADP [cytosol] + H+ [cytosol] + Pi [cytosol] + 12(S)-HHT [extracellular]
   Evidence: PMID 24653705, 9831619, 5555776, 23104810

3786. Transport of 12S-HHT by Diffusion
   12(S)-HHT [extracellular] => 12(S)-HHT [cytosol]
   Evidence: PMID 17494091, 17164132, 8593700 Closed in the default model.

3787. Transport of 15-Hydroxy- (8Z, 11Z, 13E)-Eicosatrienoate, Active Transport
   15(S)-HETrE [cytosol] + ATP [cytosol] + H2O [cytosol] => ADP [cytosol] + H+ [cytosol] + Pi [cytosol] + 15(S)-HETrE [extracellular]
   Evidence: PMID 24653705, 9831619, 5555776, 23104810 Closed in the default model.

3788. Transport of 15-Hydroxy- (8Z, 11Z, 13E)-Eicosatrienoate, Active
   ATP [cytosol] + H2O [cytosol] + 15(S)-HETrE [extracellular] => 15(S)-HETrE [cytosol] + ADP [cytosol] + H+ [cytosol] + Pi [cytosol]
   Genes: SLC27A5 or SLC27A6 or SLC27A1 or SLC27A2 or SLC27A3 or SLC27A4
   Evidence: PMID 16868315, 17901542, 16357361, 17495600

3789. Transport of 15(S)-HEPE, Active Transport
   15(S)-HEPE [cytosol] + ATP [cytosol] + H2O [cytosol] => ADP [cytosol] + H+ [cytosol] + Pi [cytosol] + 15(S)-HEPE [extracellular]
   Evidence: PMID 24653705, 9831619, 5555776, 23104810 Closed in the default model.

3790. Transport of 15(S)-HEPE, Diffusion
   15(S)-HEPE [extracellular] => 15(S)-HEPE [cytosol]
   Evidence: PMID 17494091, 17164132, 8593700

3791. Transport of 14, 15-DIHETE, Active Transport
   14,15-DiHETE [cytosol] + ATP [cytosol] + H2O [cytosol] => ADP [cytosol] + H+ [cytosol] + Pi [cytosol] + 14,15-DiHETE [extracellular]
   Evidence: PMID 24653705, 9831619, 5555776, 23104810

3792. Transport of 14, 15-DIHETE, Diffusion
   14,15-DiHETE [extracellular] => 14,15-DiHETE [cytosol]
   Evidence: PMID 17494091, 17164132, 8593700 Closed in the default model.

3793. Malonate Transport, Antiport with Chloride
   chloride [extracellular] + malonate [cytosol] => chloride [cytosol] + malonate [extracellular]
   Evidence: PMID 3627105 Closed in the default model.

3794. Secretion of P-Cresol Sulfate
   P-Cresol Sulfate [cytosol] => P-Cresol Sulfate [extracellular]
   Evidence: PMID 21343587

3795. Uptake of P-Cresol Sulfate
   P-Cresol Sulfate [extracellular] => P-Cresol Sulfate [cytosol]
   Evidence: PMID 21343587 Closed in the default model.

3796. 3-Hydroxycinnamic Acid Uptake
   3-Hydroxycinnamic Acid [extracellular] => 3-Hydroxycinnamic Acid [cytosol]
   Evidence: PMID 12904817 Closed in the default model.

3797. 3-Hydroxycinanmic Acid Secretion
   3-Hydroxycinnamic Acid [cytosol] => 3-Hydroxycinnamic Acid [extracellular]
   Evidence: PMID 12904817 Closed in the default model.

Subsystem: Transport reactions